Path2Models BMID000000140403: Pentose and glucuronate interconversions
Organism: Clostridium sp. BNL1100
13 reactions and 14 genes.
The model assigns no subsystems; reactions are grouped by the KEGG pathway of their KEGG reaction, so a group may be only a fragment of its pathway. Arrows are two-way because the pipeline did not curate directions.

1. D-Ribulose-5-phosphate 3-epimerase, EC 5.1.3.1
   D-xylulose 5-phosphate(2-) <=> D-ribulose 5-phosphate(2-)  (intracellular)
   Genes: Clo1100_1878 or MetaCyc_GJVM_1876_MONOMER
   KEGG R01529

2. ATP:D-ribulose 5-phosphotransferase, EC 2.7.1.16, 2.7.1.47
   H(+) + D-ribulose 5-phosphate(2-) + ADP <=> ATP + D-Ribulose  (intracellular)
   Genes: Clo1100_3028
   KEGG R01526

3. L-ribulose-5-phosphate 4-epimerase, EC 5.1.3.4
   D-xylulose 5-phosphate(2-) <=> L-ribulose 5-phosphate(2-)  (intracellular)
   Genes: Clo1100_4086 or MetaCyc_GJVM_4082_MONOMER
   KEGG R05850

4. ATP:L-ribulose 5-phosphotransferase, EC 2.7.1.16
   H(+) + ADP + L-ribulose 5-phosphate(2-) <=> L-Ribulose + ATP  (intracellular)
   Genes: Clo1100_3028
   KEGG R02439

5. ATP:D-xylulose 5-phosphotransferase, EC 2.7.1.17
   H(+) + D-xylulose 5-phosphate(2-) + ADP <=> ATP + D-Xylulose  (intracellular)
   Genes: Clo1100_4045
   KEGG R01639

6. D-xylose aldose-ketose-isomerase, EC 5.3.1.5
   D-xylose <=> D-Xylulose  (intracellular)
   Genes: Clo1100_4043
   KEGG R01432

7. UTP:alpha-D-glucose-1-phosphate uridylyltransferase, EC 2.7.7.9
   H(+) + diphosphate(3-) + UDP-D-glucose(2-) <=> H(+) + UTP (3-) + alpha-D-glucose 1-phosphate(2-)  (intracellular)
   Genes: Clo1100_4006 or MetaCyc_GJVM_4002_MONOMER
   KEGG R00289

8. D-glucuronate aldose-ketose-isomerase, EC 5.3.1.12
   D-glucopyranuronate <=> D-fructuronate  (intracellular)
   Genes: Clo1100_0227
   KEGG R01482

9. D-Mannonate:NAD+ 5-oxidoreductase, EC 1.1.1.57
   H(+) + NADH(2-) + D-fructuronate <=> D-mannonate + NAD(+)  (intracellular)
   Genes: Clo1100_0137
   KEGG R02454

10. D-mannonate hydro-lyase, EC 4.2.1.8
   H2O + 2-dehydro-3-deoxy-D-gluconate <=> D-mannonate  (intracellular)
   Genes: Clo1100_0138 or MetaCyc_GJVM_138_MONOMER
   KEGG R05606

11. D-Galacturonate aldose-ketose-isomerase, EC 5.3.1.12
   D-Tagaturonate <=> alpha-D-galacturonate  (intracellular)
   Genes: Clo1100_0227
   KEGG R01983

12. Pectin pectylhydrolase, EC 3.1.1.11
   H2O + a pectin <=> methanol + Pectate  (intracellular)
   Genes: Clo1100_0927
   KEGG R02362, R06250

13. D-altronate hydro-lyase (2-dehydro-3-deoxy-D-gluconate-forming), EC 4.2.1.7
   H2O + 2-dehydro-3-deoxy-D-gluconate <=> D-altronate  (intracellular)
   KEGG R01540

Genes: Clo1100_1878, MetaCyc_GJVM_1876_MONOMER, Clo1100_3028, Clo1100_4086, MetaCyc_GJVM_4082_MONOMER, Clo1100_4045, Clo1100_4043, Clo1100_4006, MetaCyc_GJVM_4002_MONOMER, Clo1100_0227, Clo1100_0137, Clo1100_0138, MetaCyc_GJVM_138_MONOMER, Clo1100_0927